pyrimidine deoxyribonucleotide phosphorylation in an organism or community that the file does not name
Subsystem of BT (cumbof/muODE), a genome-scale metabolic model of an organism or community that the file does not name. It holds 17 reactions and 3 genes.

1. ATP:2'-deoxy-5-hydroxymethylcytidine-5'-diphosphate phosphotransferase, EC 2.7.4.6
   ATP + 2'-Deoxy-5-hydroxymethylcytidine-5'-diphosphate <=> ADP + 2'-Deoxy-5-hydroxymethylcytidine-5'-triphosphate  (cytosol)
   Genes: CP092641_1_1820

2. ATP:UDP phosphotransferase, EC 2.7.4.6
   ATP + UDP <=> ADP + UTP  (cytosol)
   Genes: CP092641_1_1820

3. ATP:UMP phosphotransferase, EC 2.7.4.22, 2.7.4.14
   H+ + ATP + UMP <=> ADP + UDP  (cytosol)
   Genes: CP092641_1_102 or CP092641_1_4809

4. ATP:GDP phosphotransferase, EC 2.7.4.6
   ATP + GDP <=> ADP + GTP  (cytosol)
   Genes: CP092641_1_1820

5. ATP:nucleoside-diphosphate phosphotransferase, EC 2.7.4.6
   ATP + NDP <=> ADP + NTP  (cytosol)
   Genes: CP092641_1_1820

6. ATP:CMP phosphotransferase, EC 2.7.4.22, 2.7.4.14
   H+ + ATP + CMP => ADP + CDP  (cytosol)
   Genes: CP092641_1_102 or CP092641_1_4809

7. ATP:CDP phosphotransferase, EC 2.7.4.6
   ATP + CDP <=> ADP + CTP  (cytosol)
   Genes: CP092641_1_1820

8. ATP:IDP phosphotransferase, EC 2.7.4.6
   ATP + IDP <=> ADP + ITP  (cytosol)
   Genes: CP092641_1_1820

9. ATP:dADP phosphotransferase, EC 2.7.4.6
   ATP + dADP <=> ADP + dATP  (cytosol)
   Genes: CP092641_1_1820

10. ATP:dCMP phosphotransferase, EC 2.7.4.22, 2.7.4.14
   H+ + ATP + dCMP <=> ADP + dCDP  (cytosol)
   Genes: CP092641_1_102 or CP092641_1_4809

11. ATP:dCDP phosphotransferase, EC 2.7.4.6
   ATP + dCDP <=> ADP + dCTP  (cytosol)
   Genes: CP092641_1_1820

12. ATP:(d)GMP phosphotransferase, EC 2.7.4.8
   H+ + ATP + dGMP <=> ADP + dGDP  (cytosol)

13. ATP:dGDP phosphotransferase, EC 2.7.4.6
   ATP + dGDP <=> ADP + dGTP  (cytosol)
   Genes: CP092641_1_1820

14. ATP:dTDP phosphotransferase, EC 2.7.4.6
   ATP + dTDP <=> ADP + TTP  (cytosol)
   Genes: CP092641_1_1820

15. ATP:dUDP phosphotransferase, EC 2.7.4.6
   ATP + dUDP <=> ADP + dUTP  (cytosol)
   Genes: CP092641_1_1820

16. ATP:dIDP phosphotransferase, EC 2.7.4.6
   ATP + dIDP <=> ADP + dITP  (cytosol)
   Genes: CP092641_1_1820

17. ATP:deoxynucleoside-phosphate phosphotransferase, EC 2.7.4.25, 2.7.4.14, 2.7.4.13
   ATP + Deoxynucleoside phosphate <=> ADP + Deoxynucleoside diphosphate  (cytosol)

Genes: CP092641_1_1820, CP092641_1_102, CP092641_1_4809